Phospholipid Biosynthesis CL(14:0/15:0cycw5/14:0/17:0cycw7) (SMP0604787)

Organism: Escherichia coli DH1
Category: Metabolite Pathway / Metabolic

Description
Phospholipids are membrane components in E. coli. The major phospholipids of E. coli are phosphatidylethanolamine, phosphatidylglycerol, and cardiolipin. All phospholipids contain sn-glycerol-3-phosphate esterified with fatty acids at the sn-1 and sn-2 positions. The reaction starts from a glycerone phosphate (dihydroxyacetone phosphate) produced in glycolysis. The glycerone phosphate is transformed into an sn-glycerol 3-phosphate (glycerol 3 phosphate) by NADPH-driven glycerol-3-phosphate dehydrogenase. sn-Glycerol 3-phosphate is transformed to a 1-acyl-sn-glycerol 3-phosphate (lysophosphatidic acid). This can be achieved by an sn-glycerol-3-phosphate acyltransferase that interacts either with a long-chain acyl-CoA or with an acyl-[acp]. The 1-acyl-sn-glycerol 3-phosphate is transformed into a 1,2-diacyl-sn-glycerol 3-phosphate (phosphatidic acid) through a 1-acylglycerol-3-phosphate O-acyltransferase. This compound is then converted into a CPD-diacylglycerol through a CTP phosphatidate cytididyltransferase. CPD-diacylglycerol can be transformed either into an L-1-phosphatidylserine or an L-1-phosphatidylglycerol-phosphate through a phosphatidylserine synthase or a phosphatidylglycerophosphate synthase, respectively. The L-1-phosphatidylserine transforms into L-1-phosphatidylethanolamine through a phosphatidylserine decarboxylase. On the other hand, L-1-phosphatidylglycerol-phosphate gets transformed into an L-1-phosphatidyl-glycerol through a phosphatidylglycerophosphatase. These 2 products combine to produce a cardiolipin and an ethanolamine. The L-1 phosphatidyl-glycerol can also interact with cardiolipin synthase resulting in a glycerol and a cardiolipin.

References
PMID 8041620, PMID 9278503, PMID 16738553, PMID 10074094, PMID 6251087, PMID 6997313, PMID 1557036, PMID 2995358, PMID 2002065, PMID 9205837, PMID 3042771, PMID 7610040, PMID 3003065, PMID 8195097, PMID 9097040, PMID 2846511, PMID 8940025